bin51.fa_assembly.RAST.mdl (vicru93/Community-scale-metabolic-modelling-in-AD): Riboflavin metabolism
Organism: an organism or community that the file does not name
10 reactions and 10 genes.
The model file names no subsystems; reactions are grouped by the subsystem or pathway that their identifiers have in BiGG, VMH, KEGG or MetaCyc, so a group may be only a fragment of its pathway.

- D-Ribulose5-phosphate → Formate + H+ + 3-4-dihydroxy-2-butanone4-phosphate in the cytosol. D-ribulose 5-phosphate formate-lyase (L-3,4-dihydroxybutan-2-one 4-phosphate-forming) (EC 4.1.99.12), encoded by bin51.fa_assembly.RAST.CDS.331 and bin51.fa_assembly.RAST.CDS.331_mRNA.
- H+ + 2 6-7-Dimethyl-8--1-D-ribityllumazine → Riboflavin + 4--1-D-Ribitylamino-5-aminouracil in the cytosol. 6,7-Dimethyl-8-(1-D-ribityl)lumazine:6,7-dimethyl-8-(1-D-ribityl)lumazine 2,3-butanediyltransferase (EC 2.5.1.9), encoded by bin51.fa_assembly.RAST.CDS.569_mRNA and bin51.fa_assembly.RAST.CDS.569.
- CTP + Riboflavin → FMN + H+ + CDP in the cytosol. CTP:riboflavin 5'-phosphotransferase (EC 2.7.1.161), encoded by bin51.fa_assembly.RAST.CDS.330.
- ATP + Riboflavin ⇌ ADP + FMN + H+ in the cytosol. ATP:riboflavin 5'-phosphotransferase (EC 2.7.1.26), encoded by bin51.fa_assembly.RAST.CDS.2638.
- ATP + FMN → PPi + FAD in the cytosol. ATP:FMN adenylyltransferase (EC 2.7.7.2), encoded by bin51.fa_assembly.RAST.CDS.2638.
- NADP + 5-Amino-6--5-phosphoribitylaminouracil ⇌ NADPH + H+ + 5-Amino-6--5-phosphoribosylaminouracil in the cytosol. 5-amino-6-(5-phosphoribitylamino)uracil:NADP+ 1'-oxidoreductase (EC 1.1.1.193), encoded by bin51.fa_assembly.RAST.CDS.3289_mRNA and bin51.fa_assembly.RAST.CDS.3289.
- 3 H2O + GTP → PPi + Formate + 3 H+ + 2,5-Diamino-6-(5'-phosphoribosylamino)-4-pyrimidineone in the cytosol. GTP 7,8-8,9-dihydrolase (diphosphate-forming) (EC 3.5.4.25), no gene assigned.
- NADH + H+ + 2,5-Diamino-6-(5'-phosphoribosylamino)-4-pyrimidineone ⇌ NAD + 2,5-diamino-6-ribitylamino-4(3H)-pyrimidinone 5'-phosphate in the cytosol. 2,5-diamino-6-(5-phospho-D-ribitylamino)pyrimidin-4(3H)-one:NAD+ 1'-oxidoreductase (EC 1.1.1.302), encoded by bin51.fa_assembly.RAST.CDS.3057_mRNA and bin51.fa_assembly.RAST.CDS.3057.
- H2O + H+ + 2,5-Diamino-6-(5'-phosphoribosylamino)-4-pyrimidineone → NH3 + 5-Amino-6--5-phosphoribosylaminouracil in the cytosol. 2,5-Diamino-6-hydroxy-4-(5-phosphoribosylamino)-pyrimidine 2-aminohydrolase (EC 3.5.4.26), no gene assigned.
- H2O + 5-Amino-6--5-phosphoribitylaminouracil → Phosphate + 4--1-D-Ribitylamino-5-aminouracil in the cytosol. pyrimidine phosphatase (EC 3.1.3.104, 3.1.3.-), no gene assigned.